Pathway: Lipoic acid metabolism - Acinetobacter sp. Tol 5
KEGG pathway aciz00785
Organism: Acinetobacter sp. Tol 5 (Prokaryotes > Bacteria > other Gammaproteobacteria > Acinetobacter)
Derived from the reference map by orthology, which does not show that the pathway is active here.
Class: Metabolism > Metabolism of cofactors and vitamins

Pyruvate oxidation, pyruvate => acetyl-CoA (module M00307, complete in this genome):
1. Pyruvate + Thiamin diphosphate => 2-(alpha-Hydroxyethyl)thiamine diphosphate. Pyruvate + Thiamin diphosphate <=> 2-(alpha-Hydroxyethyl)thiamine diphosphate + CO2 (R00014, EC 1.2.4.1). Catalysed by pyruvate dehydrogenase E1 component: aceE (TOL5_01770).
2. 2-(alpha-Hydroxyethyl)thiamine diphosphate + Enzyme N6-(lipoyl)lysine <=> [Dihydrolipoyllysine-residue acetyltransferase] S-acetyldihydrolipoyllysine + Thiamin diphosphate (R03270, EC 1.2.4.1). Catalysed by pyruvate dehydrogenase E1 component: aceE.
3. [Dihydrolipoyllysine-residue acetyltransferase] S-acetyldihydrolipoyllysine => Acetyl-CoA + Enzyme N6-(dihydrolipoyl)lysine. Acetyl-CoA + Enzyme N6-(dihydrolipoyl)lysine <=> CoA + [Dihydrolipoyllysine-residue acetyltransferase] S-acetyldihydrolipoyllysine (R02569, EC 2.3.1.12). Catalysed by pyruvate dehydrogenase E2 component (dihydrolipoyllysine-residue acetyltransferase): aceF (TOL5_01780), acoC (TOL5_10000).
* Alternative to steps 1-3: Pyruvate => Acetyl-CoA. Pyruvate + CoA + NAD+ <=> Acetyl-CoA + CO2 + NADH + H+ (R00209, EC 1.2.1.104). Catalysed by pyruvate dehydrogenase E1 component: aceE; dihydrolipoyl dehydrogenase: TOL5_10010; pyruvate dehydrogenase E2 component (dihydrolipoyllysine-residue acetyltransferase): aceF, acoC.
4. Enzyme N6-(dihydrolipoyl)lysine <=> Enzyme N6-(lipoyl)lysine. Enzyme N6-(dihydrolipoyl)lysine + NAD+ <=> Enzyme N6-(lipoyl)lysine + NADH + H+ (R07618, EC 1.8.1.4). Catalysed by dihydrolipoyl dehydrogenase: TOL5_10010.

Lipoic acid biosynthesis, plants and bacteria, octanoyl-ACP => dihydrolipoyl-E2/H (module M00881, complete in this genome):
1. Octanoyl-[acp] => [Lipoyl-carrier protein E2]-N6-octanoyl-L-lysine. Octanoyl-[acp] + Lipoyl-carrier protein E2 <=> [Lipoyl-carrier protein E2]-N6-octanoyl-L-lysine + Acyl-carrier protein (R12427, EC 2.3.1.181). Catalysed by lipoyl(octanoyl) transferase: lipB (TOL5_32380).
2. [Lipoyl-carrier protein E2]-N6-octanoyl-L-lysine => Enzyme N6-(dihydrolipoyl)lysine. [Lipoyl-carrier protein E2]-N6-octanoyl-L-lysine + [Fe-S] cluster scaffold protein carrying a [4Fe-4S]2+ cluster + 2 S-Adenosyl-L-methionine + 2 Reduced [2Fe-2S] ferredoxin + 8 H+ <=> Enzyme N6-(dihydrolipoyl)lysine + [Fe-S] cluster scaffold protein + 2 Hydrogen sulfide + 4 Fe2+ + 2 L-Methionine + 2 5'-Deoxyadenosine + 2 Oxidized [2Fe-2S] ferredoxin (R12423, EC 2.8.1.8). Catalysed by lipoyl synthase: lipA_1 (TOL5_09970), lipA_2 (TOL5_12530).
3. From the substrate of step 1: Octanoyl-[acp] => [Glycine cleavage system H]-N6-octanoyl-L-lysine. Octanoyl-[acp] + Glycine cleavage system H <=> [Glycine cleavage system H]-N6-octanoyl-L-lysine + Acyl-carrier protein (R12428, EC 2.3.1.181). Catalysed by lipoyl(octanoyl) transferase: lipB.
4. [Glycine cleavage system H]-N6-octanoyl-L-lysine => Dihydrolipoylprotein. [Glycine cleavage system H]-N6-octanoyl-L-lysine + [Fe-S] cluster scaffold protein carrying a [4Fe-4S]2+ cluster + 2 S-Adenosyl-L-methionine + 2 Reduced [2Fe-2S] ferredoxin + 8 H+ <=> Dihydrolipoylprotein + [Fe-S] cluster scaffold protein + 2 Hydrogen sulfide + 4 Fe2+ + 2 L-Methionine + 2 5'-Deoxyadenosine + 2 Oxidized [2Fe-2S] ferredoxin (R12424, EC 2.8.1.8). Catalysed by lipoyl synthase: lipA_1, lipA_2.

Further reactions:
* Glycine + Lipoylprotein <=> [Protein]-S8-aminomethyldihydrolipoyllysine + CO2 (R03425, EC 1.4.4.2). Catalysed by glycine cleavage system P protein (glycine dehydrogenase) subunit 1: TOL5_29610.
* Dihydrolipoylprotein <=> Lipoylprotein. Dihydrolipoylprotein + NAD+ <=> Lipoylprotein + NADH + H+ (R03815, EC 1.8.1.4). Catalysed by dihydrolipoyl dehydrogenase: TOL5_10010.
* 2-Oxoglutarate + Thiamin diphosphate => 3-Carboxy-1-hydroxypropyl-ThPP. 2-Oxoglutarate + Thiamin diphosphate <=> 3-Carboxy-1-hydroxypropyl-ThPP + CO2 (R00621, EC 1.2.4.2). Catalysed by 2-oxoglutarate dehydrogenase E1 component: sucA (TOL5_11480).
* 3-Carboxy-1-hydroxypropyl-ThPP + Enzyme N6-(lipoyl)lysine <=> [Dihydrolipoyllysine-residue succinyltransferase] S-succinyldihydrolipoyllysine + Thiamin diphosphate (R03316, EC 1.2.4.2). Catalysed by 2-oxoglutarate dehydrogenase E1 component: sucA.
* [Dihydrolipoyllysine-residue succinyltransferase] S-glutaryldihydrolipoyllysine => Enzyme N6-(dihydrolipoyl)lysine + Glutaryl-CoA. Glutaryl-CoA + Enzyme N6-(dihydrolipoyl)lysine <=> CoA + [Dihydrolipoyllysine-residue succinyltransferase] S-glutaryldihydrolipoyllysine (R02571, EC 2.3.1.61). Catalysed by 2-oxoglutarate dehydrogenase E2 component (dihydrolipoamide succinyltransferase): sucB (TOL5_11490).
* [Dihydrolipoyllysine-residue succinyltransferase] S-succinyldihydrolipoyllysine => Succinyl-CoA + Enzyme N6-(dihydrolipoyl)lysine. Succinyl-CoA + Enzyme N6-(dihydrolipoyl)lysine <=> CoA + [Dihydrolipoyllysine-residue succinyltransferase] S-succinyldihydrolipoyllysine (R02570, EC 2.3.1.61). Catalysed by 2-oxoglutarate dehydrogenase E2 component (dihydrolipoamide succinyltransferase): sucB.

Other genes on the map:
* gcvH (TOL5_20170): glycine cleavage system H protein [K02437]

Modules complete in this genome:
* Pyruvate oxidation, pyruvate => acetyl-CoA (M00307)
* Lipoic acid biosynthesis, plants and bacteria, octanoyl-ACP => dihydrolipoyl-E2/H (M00881)
